59561.26 (emmamglass/ProbioticsAndWomensHealth): Cysteine and methionine metabolism
Organism: Trueperella bernardiae
24 reactions and 24 genes.
The model file names no subsystems; reactions are grouped by the subsystem or pathway that their identifiers have in BiGG, VMH, KEGG or MetaCyc, so a group may be only a fragment of its pathway.
Gene identifiers with a prefix, such as tpy:CQ11_00865, appear to be sequence matches in KEGG and can belong to other species.

reaction | equation | compartment | EC | gene rule | PMID
rxn00426_c: L-Serine hydro-lyase (deaminating) | L-Serine <-> Dehydroalanine + H2O | cytosol | 4.3.1.17 | tpy:CQ11_00865 | -
rxn04934_c: (R)-2-hydroxyacid:NAD+ oxidoreductase | (2R)-3-Sulfolactate + NAD <-> NADH + H+ + 3-Sulfopyruvate | cytosol | 1.1.1.272, 1.1.1.337 | tpyo:X956_03555 | -
rxn33740_c: L-Cysteate:2-oxoglutarate aminotransferase | L-Cysteate + 2-Oxoglutarate <-> 3-Sulfopyruvate + L-Glutamate | cytosol | 2.6.1.1 | tpy:CQ11_04870 | -
rxn33295_c: 3-Sulfino-L-Alanine:2-Oxoglutarate Aminotransferase | 3-Sulfinoalanine + 2-Oxoglutarate <-> 3-Sulfinopyruvate + L-Glutamate | cytosol | 2.6.1.1 | tpy:CQ11_04870 | -
rxn34671_c: CGT | Mercaptopyruvate + L-Glutamate <-> 2-Oxoglutarate + L-Cysteine | cytosol | 2.6.1.1, 2.6.1.3 | tpy:CQ11_04870 | -
rxn33352_c: L-Cysteine Hydrogen-Sulfide-Lyase (Deaminating; Pyruvate-Forming) | H2O + L-Cysteine -> NH3 + Pyruvate + H+ + H2S | cytosol | 4.1.99.1, 4.4.1.1, 4.4.1.28 | tpy:CQ11_03715 | -
rxn01735_c: L-Cystine L-Cysteine-Lyase (Deaminating) | L-Cystine + H2O <-> Thiocysteine + NH3 + Pyruvate | cytosol | 4.4.1.1, 4.4.1.8 | tpy:CQ11_03715 | -
rxn35281_c: O-Acetyl-L-Homoserine:Hydrogen Sulfide S-(3-Amino-3-Carboxypropyl)Transferase | H2S + O-Acetyl-L-homoserine -> Homocysteine + Acetate | cytosol | 2.5.1.49, 4.2.99.10 | tpy:CQ11_05925 | -
rxn35284_c: 5-Methyltetrahydropteroyltriglutamate---Homocysteine S-Methyltransferase | 5-Methyltetrahydropteroyltri-L-glutamate + Homocysteine -> Tetrahydropteroyltri-L-glutamate + L-Methionine | cytosol | 2.1.1.14 | tbw:NCTC13354_01504 or gry:D7I44_01340 | -
rxn28979_c: Methionine Adenosyltransferase | L-Methionine + H2O + ATP -> Phosphate + PPi + S-Adenosyl-L-methionine + H+ | cytosol | 2.5.1.6 | tpy:CQ11_00620 or cde:CDHC02_1655 or gfe:Gferi_23535 | -
rxn35283_c: DNA (cytosine-5-)-methyltransferase | S-Adenosyl-L-methionine + DNA cytosine <-> S-Adenosyl-homocysteine + DNA 5-methylcytosine + H+ | cytosol | 2.1.1.37 | cfc:CFLV_04935 or sgq:SGLAD_v1c04160 or soo:FBF35_07340 or ank:AnaeK_3948 | -
rxn00143_c: S-Adenosyl-L-homocysteine homocysteinylribohydrolase | H2O + S-Adenosyl-homocysteine <-> S-Ribosylhomocysteine + Adenine | cytosol | 3.2.2.9 | tpy:CQ11_07745 | -
rxn01022_c: S-Methyl-5'-Thioadenosine:Phosphate S-Methyl-5-Thio-Alpha-D-Ribosyl-Transferase | methylthioribose-1-phosphate + Adenine -> Phosphate + 5-Methylthioadenosine | cytosol | 2.4.2.28 | thef:E1B22_09150 | -
rxn28988_c: Putrescine Aminopropyltransferase | Putrescine + S-Adenosylmethioninamine <-> 5-Methylthioadenosine + Spermidine + H+ | cytosol | 2.5.1.16 | parr:EOJ32_18195 | -
rxn34576_c: S-Adenosylmethioninamine:Spermidine 3-Aminopropyltransferase | Spermine + H+ + 5-Methylthioadenosine <-> Spermidine + S-Adenosylmethioninamine | cytosol | 2.5.1.16, 2.5.1.22 | parr:EOJ32_18195 | -
rxn30734_c: 5'-methylthioadenosine nucleosidase | H2O + 5-Methylthioadenosine <-> 5-Methylthio-D-ribose + Adenine | cytosol | 3.2.2.16, 3.2.2.9 | tpy:CQ11_07745 | -
rxn14169_c: S-(5-deoxy-D-ribos-5-yl)-L-homocysteine homocysteine-lyase[(4S)-4,5-dihydroxypentan-2,3-dione-forming] | S-Ribosylhomocysteine -> N-(3-Oxododecanoyl)homoserine lactone + Homocysteine | cytosol | 4.4.1.21 | tpy:CQ11_07750 | -
rxn00693_c: 5-Methyltetrahydrofolate:L-homocysteine S-methyltransferase | 5-Methyltetrahydrofolate + Homocysteine <-> L-Methionine + Tetrahydrofolate | cytosol | 2.1.1.13 | - | -
rxn32343_c: Cysteine Synthase | H2S + O-Acetyl-L-serine -> Acetate + L-Cysteine | cytosol | 2.5.1.47, 2.5.1.65 | tpyo:X956_07320 | -
rxn33981_c: Homoserine O-Succinyltransferase | Succinyl-CoA + L-Homoserine -> O-Succinyl-L-homoserine + CoA | cytosol | 2.3.1.46 | tpy:CQ11_09650 or ssyi:EKG83_28255 | -
rxn01303_c: Acetyl-CoA:L-homoserine O-acetyltransferase | Acetyl-CoA + L-Homoserine -> CoA + O-Acetyl-L-homoserine | cytosol | 2.3.1.31 | tpy:CQ11_09650 or ssyi:EKG83_28255 | -
rxn02228_c: 3-Mercaptolactate:NAD+ oxidoreductase | 3-Mercaptolactate + NAD <-> NADH + H+ + Mercaptopyruvate | cytosol | 1.1.1.27 | tpyo:X956_09310 | -
rxn30634_c: Beta-cystathionase | (2R)-2-azaniumyl-4-{[(2R)-2-azaniumyl-2-carboxylatoethyl]sulfanyl}butanoate + H2O -> NH3 + Pyruvate + Homocysteine | cytosol | 4.4.1.8 | tpy:CQ11_03715 | -
rxn27109_c: Serine Acetyltransferase | Acetyl-CoA + L-Serine <-> CoA + O-Acetyl-L-serine | cytosol | 2.3.1.30 | mpl:Mpal_1220 or tpy:CQ11_02285 | -

Genes: tpy:CQ11_05925, cfc:CFLV_04935, sgq:SGLAD_v1c04160, soo:FBF35_07340, ank:AnaeK_3948, tpy:CQ11_04870, parr:EOJ32_18195, tpy:CQ11_00865, tpy:CQ11_00620, cde:CDHC02_1655, gfe:Gferi_23535, tpyo:X956_03555, tbw:NCTC13354_01504, gry:D7I44_01340, tpy:CQ11_09650, ssyi:EKG83_28255, tpyo:X956_07320, thef:E1B22_09150, tpyo:X956_09310, tpy:CQ11_07745, tpy:CQ11_03715, mpl:Mpal_1220, tpy:CQ11_02285, tpy:CQ11_07750